Vitamin A metabolism in Streptococcus agalactiae GB00923
Subsystem of AGORA2 Streptococcus agalactiae GB00923, a genome-scale metabolic model of Streptococcus agalactiae GB00923, version 2.01. It holds 4 reactions and 7 genes.

1. Retinol Dehydrogenase (All-Trans) (RDH1), EC 1.1.1.1, 1.1.1.105
   Nicotinamide adenine dinucleotide + All-trans-Retinol ⇌ proton + Nicotinamide adenine dinucleotide - reduced + All-trans-Retinal  (cytosol)
   Genes: SAG0360_RS118455 or SAG0360_RS118460 or SAG0360_RS116525 or QOR44_RS07990

2. Retinol Isomerase (11-Cis) (RETI1), EC 5.2.1.7
   All-trans-Retinol ⇌ 11-cis-retinol  (cytosol)
   Genes: tpiA

3. Long-Chain-Alcohol O-Fatty-Acyltransferase (HMR_6671), EC 2.3.1.75, 2.3.1.76, 2.3.1.135
   Palmitoyl-CoA (n-C16:0CoA) + 11-cis-retinol ⇌ 11-Cis-Retinyl-Palmitate + Coenzyme A  (cytosol)
   Genes: WP_032457461.1 or SAG0360_RS122590

4. Acyl-CoA:retinol O-acyltransferase (RTNLAT)
   Acyl coenzyme A + All-trans-Retinol ⇌ Retinyl Ester + Coenzyme A + proton  (cytosol)
   Genes: SAG0360_RS122590 or WP_032457461.1